Terpenoid backbone biosynthesis in Atopobium minutum 10063974
Subsystem of 997872.3 (emmamglass/ProbioticsAndWomensHealth), a genome-scale metabolic model of Atopobium minutum 10063974. It holds 10 reactions and 10 genes.
The model file names no subsystems; reactions are grouped by the subsystem or pathway that their identifiers have in BiGG, VMH, KEGG or MetaCyc, so a group may be only a fragment of its pathway.
Identifiers like pcat:Pcatena_08190 are KEGG genes, often of other species, which seem to stand in for this genome's matching genes.

reaction | equation | compartment | EC | gene rule | PMID
rxn32619_c: (E)-4-hydroxy-3-methylbut-2-en-1-yl-diphosphate:oxidized ferredoxin | 2-C-methyl-D-erythritol2-4-cyclodiphosphate + 2 Reducedferredoxin + 2 H+ ⇌ 1-Hydroxy-2-methyl-2-butenyl 4-diphosphate + 2 Oxidizedferredoxin + H2O | cytosol | 1.17.7.1 | pcat:Pcatena_08190 or azz:DEW08_08080 | -
rxn26481_c: (E)-4-hydroxy-3-methylbut-2-en-1-yl diphosphate reductase | NADH + H+ + 1-Hydroxy-2-methyl-2-butenyl 4-diphosphate → H2O + NAD + DMAPP | cytosol | 1.17.1.2 | mtho:MOTHE_c13140 or ols:Olsu_0917 | -
rxn38135_c: (2E,6E)-farnesyl diphosphate synthetase | DMAPP + Isopentenyldiphosphate → PPi + H+ + Geranyldiphosphate | cytosol | 2.5.1.1 | olo:ADJ70_03160 | -
rxn38104_c: (2E,6E)-farnesyl diphosphate synthase | Isopentenyldiphosphate + Geranyldiphosphate → Farnesyldiphosphate + PPi + H+ | cytosol | 2.5.1.10 | olo:ADJ70_03160 | -
rxn38099_c: Trans,Trans-Farnesyl-Diphosphate:Isopentenyl-Diphosphate Farnesyltranstransferase | Isopentenyldiphosphate + Farnesyldiphosphate → Geranylgeranyl diphosphate + PPi + H+ | cytosol | 2.5.1.29 | olo:ADJ70_03160 | -
rxn19956_c: (E)-4-hydroxy-3-methylbut-2-en-1-yl diphosphate reductase | NADPH + H+ + 1-Hydroxy-2-methyl-2-butenyl 4-diphosphate → H2O + NADP + Isopentenyldiphosphate | cytosol | 1.17.1.2 | mtho:MOTHE_c13140 or ols:Olsu_0917 | -
rxn32376_c: Di-Trans,Poly-Cis-Decaprenyl-Diphosphate:Isopentenyl-Diphosphate | trans,trans,cis-Geranylgeranyl diphosphate + 7 Isopentenyldiphosphate → 7 PPi + 7 H+ + Bactoprenyl diphosphate | cytosol | 2.5.1.31 | pcat:Pcatena_08230 | -
rxn19646_c: 1-Deoxy-D-xylulose-5-phosphate isomeroreductase | 2-C-methyl-D-erythritol4-phosphate + NADP ⇌ 1-deoxy-D-xylulose5-phosphate + NADPH + H+ | cytosol | 1.1.1.267 | psim:KR76_10670 or apv:Apar_0711 | -
rxn27525_c: Cdp-Me Kinase | 4--cytidine5-diphospho-2-C-methyl-D-erythritol + ATP ⇌ 2-phospho-4--cytidine5-diphospho-2-C-methyl-D-erythritol + ADP + H+ | cytosol | 2.7.1.148 | caer:CSV91_05580 | -
rxn28646_c: 2-C-methyl-D-erythritol 2,4-cyclodiphosphate synthase | CMP + 2-C-methyl-D-erythritol2-4-cyclodiphosphate → 2-phospho-4--cytidine5-diphospho-2-C-methyl-D-erythritol | cytosol | 4.6.1.12 | pcat:Pcatena_01670 | -

Genes: olo:ADJ70_03160, pcat:Pcatena_08190, azz:DEW08_08080, psim:KR76_10670, apv:Apar_0711, mtho:MOTHE_c13140, ols:Olsu_0917, caer:CSV91_05580, pcat:Pcatena_08230, pcat:Pcatena_01670